Cardiolipin Biosynthesis CL(11:0/a-15:0/18:2(9Z,11Z)/18:2(9Z,11Z)) (SMP0260557)

Organism: Mus musculus
Category: Metabolite Pathway / Metabolic

Reactions among these elements:
1. Dihydroxyacetone phosphate + NADH => Glycerol 3-phosphate + NAD; catalysed by Glycerol-3-phosphate dehydrogenase [NAD(+)], cytoplasmic (Gpd1)

Proteins:
Glycerol-3-phosphate dehydrogenase [NAD(+)], cytoplasmic (Gpd1, P13707); Glycerol-3-phosphate dehydrogenase [NAD(+)], cytoplasmic (Gpd1, Q5DTS5); 1-Acyl-sn-glycerol-3-phosphate acyltransferase epsilon (Agpat5, Q9D1E8); 1-acyl-sn-glycerol-3-phosphate acyltransferase epsilon (Agpat5, Q8CGN6); Phosphatidate cytidylyltransferase 2 (Cds2, Q99L43); Phosphatidate cytidylyltransferase 2 (Cds2, Q6NSU1); CDP-diacylglycerol--glycerol-3-phosphate 3-phosphatidyltransferase, mitochondrial (Pgs1, Q8BHF7); CDP-diacylglycerol--glycerol-3-phosphate 3-phosphatidyltransferase, mitochondrial (Pgs1, Q8R4R7); Phosphatidylglycerophosphatase and protein-tyrosine phosphatase 1 (Ptpmt1, Q66GT5); Phosphatidylglycerophosphatase and protein-tyrosine phosphatase 1 (Ptpmt1, Q9D622); Glycerol-3-phosphate acyltransferase; Cardiolipin synthase

Genes in the diagram:
Gpam, Crls1

Metabolites:
Anteisopentadecanoyl-CoA; CDP-DG(18:2(9Z,11Z)/18:2(9Z,11Z)); Coenzyme A; Cytidine monophosphate; Cytidine triphosphate; Dihydroxyacetone phosphate; Glycerol 3-phosphate; Hydrogen Ion; NAD; NADH; PG(16:0/16:0); Phosphate; Pyrophosphate; Undecanoyl-CoA; Water

Summary:
Cardiolipin (CL) is an important component of the inner mitochondrial membrane where it constitutes about 20% of the total lipid composition. It is essential for the optimal function of numerous enzymes that are involved in mitochondrial energy metabolism (Wikipedia). Cardiolipin biosynthesis occurs mainly in the mitochondria, but there also exists an alternative synthesis route for CDP-diacylglycerol that takes place in the endoplasmic reticulum. This second route may supplement this pathway. All membrane-localized enzymes are coloured dark green in the image. First, dihydroxyacetone phosphate (or glycerone phosphate) from glycolysis is used by the cytosolic enzyme glycerol-3-phosphate dehydrogenase [NAD(+)] to synthesize sn-glycerol 3-phosphate. Second, the mitochondrial outer membrane enzyme glycerol-3-phosphate acyltransferase esterifies an acyl-group to the sn-1 position of sn-glycerol 3-phosphate to form 1-acyl-sn-glycerol 3-phosphate (lysophosphatidic acid or LPA). Third, the enzyme 1-acyl-sn-glycerol-3-phosphate acyltransferase converts LPA into phosphatidic acid (PA or 1,2-diacyl-sn-glycerol 3-phosphate) by esterifying an acyl-group to the sn-2 position of the glycerol backbone. PA is then transferred to the inner mitochondrial membrane to continue cardiolipin synthesis. Fourth, magnesium-dependent phosphatidate cytidylyltransferase catalyzes the conversion of PA into CDP-diacylglycerol. Fifth, CDP-diacylglycerol--glycerol-3-phosphate 3-phosphatidyltransferase synthesizes phosphatidylglycerophosphate (PGP). Sixth, phosphatidylglycerophosphatase and protein-tyrosine phosphatase dephosphorylates PGP to form phosphatidylglycerol (PG). Last, cardiolipin synthase catalyzes the synthesis of cardiolipin by transferring a phosphatidyl group from a second CDP-diacylglycerol to PG. It requires a divalent metal cation cofactor.

References:
PMID 3027100, PMID 3755721, PMID 3015943, PMID 1721057, PMID 16682971, PMID 16141072